Model Exported from COBRA Toolbox (ssbio/Treponema_pallidum_Nichols): Cysteine and methionine metabolism
Organism: an organism or community that the file does not name
9 reactions and 4 genes.
The model file names no subsystems; reactions are grouped by the subsystem or pathway that their identifiers have in BiGG, VMH, KEGG or MetaCyc, so a group may be only a fragment of its pathway.

reaction | equation | compartment | EC | gene rule | PMID
rxn01021_c0_f: Methylthioadenosine methylthioribohydrolase | H2O + 5-Methylthioadenosine -> Adenine + 5-Methylthio-D-ribose | cytosol | 3.2.2.9, 3.2.2.16 | TPANIC_RS00865 | -
rxn01021_c0_b: Methylthioadenosine methylthioribohydrolase | Adenine + 5-Methylthio-D-ribose -> H2O + 5-Methylthioadenosine | cytosol | 3.2.2.9, 3.2.2.16 | TPANIC_RS00865 | -
rxn00143_c0_b: S-Adenosyl-L-homocysteine homocysteinylribohydrolase | Adenine + S-Ribosylhomocysteine -> H2O + S-Adenosyl-homocysteine | cytosol | 3.2.2.9 | TPANIC_RS00865 | -
rxn00143_c0_f: S-Adenosyl-L-homocysteine homocysteinylribohydrolase | H2O + S-Adenosyl-homocysteine -> Adenine + S-Ribosylhomocysteine | cytosol | 3.2.2.9 | TPANIC_RS00865 | -
rxn00126_c0: ATP:L-methionine S-adenosyltransferase | ATP + H2O + L-Methionine -> PPi + H+ + Phosphate + S-Adenosyl-L-methionine | cytosol | 2.5.1.6 | TPANIC_RS03935 | -
rxn00647_c0_f: L-Cysteine:2-oxoglutarate aminotransferase | L-Cysteine + 2-Oxoglutarate -> L-Glutamate + Mercaptopyruvate | cytosol | 2.6.1.1, 2.6.1.3 | TPANIC_RS01110 | -
rxn00647_c0_b: L-Cysteine:2-oxoglutarate aminotransferase | L-Glutamate + Mercaptopyruvate -> L-Cysteine + 2-Oxoglutarate | cytosol | 2.6.1.1, 2.6.1.3 | TPANIC_RS01110 | -
rxn06077_c0_f: L-methionine:oxidized-thioredoxin S-oxidoreductase | H2O + L-Methionine + trdox -> L-Methionine S-oxide + trdrd | cytosol | 1.8.4.13, 1.8.4.14 | TPANIC_RS03130 | -
rxn06077_c0_b: L-methionine:oxidized-thioredoxin S-oxidoreductase | L-Methionine S-oxide + trdrd -> H2O + L-Methionine + trdox | cytosol | 1.8.4.13, 1.8.4.14 | TPANIC_RS03130 | -